Cholesterol metabolism in Bacillus cereus BDRD ST196
Subsystem of AGORA2 Bacillus cereus BDRD ST196, a genome-scale metabolic model of Bacillus cereus BDRD ST196, version 2.01. It holds 5 reactions and 10 genes.

reaction | equation | compartment | EC | gene rule | PMID
DMATT: Dimethylallyltranstransferase | Dimethylallyl diphosphate + Isopentenyl diphosphate -> Geranyl diphosphate + Diphosphate | cytosol | 2.5.1.1 | unknown gene and BCERE0014_RS18940 and unknown genes | -
GRTT: Geranyltranstransferase | Geranyl diphosphate + Isopentenyl diphosphate -> Farnesyl diphosphate + Diphosphate | cytosol | 2.5.1.10 | (unknown gene and BCERE0014_RS18940 and unknown genes or BCERE0014_RS18940 | -
FRTT: Farnesyltranstransferase | Farnesyl diphosphate + Isopentenyl diphosphate -> 2-trans,6-trans,10-trans-geranylgeranyl diphosphate(3-) + Diphosphate | cytosol | 2.5.1.29 | (BCERE0014_RS06845 or WP_002011823.1) or BCERE0014_RS06835 | -
FT: Farnesyltranstransferase (Trans, Trans, Cis-Geranylgeranyl Diphosphate-Generating) | Farnesyl diphosphate + Isopentenyl diphosphate -> Diphosphate + trans,trans,cis-Geranylgeranyl diphosphate | cytosol | 2.5.1.- | BCERE0014_RS17000 or BCERE0014_RS27045 | -
SQLE: Squalene epoxidase (nad[c]) | proton + Nicotinamide adenine dinucleotide - reduced + O2 + squalene -> (S)-2,3-epoxysqualene + Water + Nicotinamide adenine dinucleotide | cytosol | - | WP_002030730.1 or WP_002034977.1 or WP_002089287.1 or WP_002034059.1 | -

Genes: BCERE0014_RS18940, BCERE0014_RS06845, WP_002011823.1, BCERE0014_RS06835, BCERE0014_RS17000, BCERE0014_RS27045, WP_002030730.1, WP_002034977.1, WP_002089287.1, WP_002034059.1